alpha-Linolenic acid metabolism in [Clostridium] asparagiforme == lavalense (metagenomic species pangenome msp_0360)
Subsystem of Gut microbiome atlas model msp_0360, a genome-scale metabolic model of [Clostridium] asparagiforme == lavalense (metagenomic species pangenome msp_0360). It holds 4 reactions.
The model file names no subsystems; reactions are grouped by the subsystem or pathway that their identifiers have in BiGG, VMH, KEGG or MetaCyc, so a group may be only a fragment of its pathway.

1. 8-[(1R,2R)-3-oxo-2-{(Z)-pent-2-enyl}cyclopentyl]octanoate:NADP+ (rxn02441), EC 1.3.1.42
   NADPH + H+ + 12-OPDA -> NADP + OPC-8:0  (cytosol)

2. rxn07679, EC 4.2.1.17, 4.2.1.74
   H2O + trans-2-Enoyl-OPC8-CoA -> 3-Hydroxy-OPC8-CoA  (cytosol)

3. rxn07683, EC 4.2.1.17, 4.2.1.74
   H2O + trans-2-Enoyl-OPC6-CoA -> 3-Hydroxy-OPC6-CoA  (cytosol)

4. rxn07687, EC 4.2.1.17, 4.2.1.74
   H2O + trans-2-Enoyl-OPC4-CoA -> 3-Hydroxy-OPC4-CoA  (cytosol)